Cardiolipin Biosynthesis CL(15:1(9Z)/16:1(11Z)/16:1(9Z)/25:1(11Z)) (SMP0011493, PW012351)

Organism: Saccharomyces cerevisiae
Category: Metabolic

Description:
The biosynthesis of cardiolipin (CL) begins in the endoplasmic reticulum. Glycerone phosphate interacts with an NADPH resulting in the release of NADP and glycerol 3-phosphate. Glycerol 3-phosphate reacts with glycerol-3-phosphate O-acyltransferase resulting in the release of 1-acyl-sn-glycerol 3-phosphate (lysophosphatidic acid or LysoPA). The resulting compound reacts with an acyl-CoA via lysophosphatidate acyltransferase, resulting in the release of a phosphatidic acid (PA or 1,2-diacyl-sn-glycerol 3-phosphate). Phosphatidic acid is transported to the mitochondrial outer membrane. Once in, it gets transported into the mitochondrial inner membrane. The phosphatidic acid reacts with cytidine triphosphate through a phosphatidate cytidyltransferase resulting in the release of a CDP-diacylglycerol (CDP-DG). The resulting compound reacts with a glycerol 3-phosphate through a CDP-diacylglycerol-glycerol-3-phosphate 3-phosphatidyltransferase resulting in the release of cytidine monophosphate and phosphatidylglycerophosphate (PGP). PGP reacts with phosphatidylglycerophosphatase GEP4 resulting in the release of phosphatidylglycerol (PG). PG reacts with a CDP-DG through a cardiolipin synthase resulting in the release of CL and cytidine monophosphate. Cardiolipin remodelling begins with the removal of an acyl chain to form 1-monolysocardiolipin (1-MLCL) via the lipase Cld1p. This is followed by the enzyme Taz1p transferring an acyl chain from a phospholipid (e.g. phosphatidylcholine) to reform cardiolipin.

Steps:
1. Hydrogen Ion + Glycerone phosphate + NADPH => NADP + Glycerol 3-phosphate
2. (2E)-Hexadecenoyl-CoA + Glycerol 3-phosphate => Coenzyme A + 1-palmitoylglycerol 3-phosphate; catalyst: Glycerol-3-phosphate O-acyltransferase (GPT2, SCT1)
3. Palmityl-CoA + 1-palmitoylglycerol 3-phosphate => Coenzyme A + PA(15:1(9Z)/16:1(11Z)); catalyst: oleoyl-CoA: lysophosphatidate acyltransferase (LOA1, ALE1, TGL4, SLC1, TGL5)
4. Transport: PA(15:1(9Z)/16:1(11Z)) [Mitochondrial Outer Membrane] => PA(15:1(9Z)/16:1(11Z)) [Inner Membrane]; transporter: Ups1/Mdm35p heterodimer (UPS1, MDM35)
5. Transport: PA(15:1(9Z)/16:1(11Z)) [Endoplasmic Reticulum] => PA(15:1(9Z)/16:1(11Z)) [Mitochondrial Outer Membrane]; transporter: ERMES COMPLEX (MMM1, MDM12, MDM10, MDM34)
6. PA(15:1(9Z)/16:1(11Z)) + Cytidine triphosphate + Hydrogen Ion => Pyrophosphate + CDP-DG(15:1(9Z)/16:1(11Z)); catalyst: Phosphatidate cytidylyltransferase (CDS1, TAM41); EC 2.7.7.41
7. Glycerol 3-phosphate + CDP-DG(15:1(9Z)/16:1(11Z)) => Cytidine monophosphate + PGP(15:1(9Z)/16:1(11Z)) + Hydrogen Ion; catalyst: CDP-diacylglycerol--glycerol-3-phosphate 3-phosphatidyltransferase (PGS1); EC 2.7.8.5
8. PGP(15:1(9Z)/16:1(11Z)) + Water => PG(15:1(9Z)/16:1(11Z)) + Phosphate; catalyst: Phosphatidylglycerophosphatase GEP4, mitochondrial (GEP4); EC 3.1.3.27
9. PG(15:1(9Z)/16:1(11Z)) + CDP-DG(16:1(9Z)/25:1(11Z)) => Cytidine monophosphate + Hydrogen Ion + CL(15:1(9Z)/16:1(11Z)/16:1(9Z)/25:1(11Z)); catalyst: Cardiolipin synthase (CMP-forming) (CRD1); EC 2.7.8.41
10. CL(15:1(9Z)/16:1(11Z)/16:1(9Z)/25:1(11Z)) => CL(15:1(9Z)/16:1(11Z)/16:1(9Z)/25:1(11Z)) (the change is not specified)
11. CL(15:1(9Z)/16:1(11Z)/16:1(9Z)/25:1(11Z)) => 1-MLCL(0:0/16:0/16:0/16:0); catalyst: lipase Cldp1 (CENPK1137D_3078)
12. 1-MLCL(0:0/16:0/16:0/16:0) => 2-MLCL(16:0/16:0/16:0/0:0)
13. 2-MLCL(16:0/16:0/16:0/0:0) => 2-MLCL(16:0/16:0/16:0/0:0) (the change is not specified)
14. 2-MLCL(16:0/16:0/16:0/0:0) => CL(15:1(9Z)/16:1(11Z)/16:1(9Z)/25:1(11Z)); catalyst: transacylase Taz1p (CENPK1137D_1833)

Proteins:
Glycerol-3-phosphate O-acyltransferase 2 (GPT2, P36148); Glycerol-3-phosphate O-acyltransferase 1 (SCT1, P32784); acyl-CoA:lyso-phospholipid acyltransferase (ALE1, Q08548); Probable 1-acyl-sn-glycerol-3-phosphate acyltransferase (SLC1, P33333); Lipase 4 (TGL4, P36165); Lysophosphatidic acid:oleoyl-CoA acyltransferase 1 (LOA1, Q06508); Lipase 5 (TGL5, Q12043); CDP-diacylglycerol--glycerol-3-phosphate 3-phosphatidyltransferase (PGS1, P25578); Phosphatidate cytidylyltransferase, mitochondrial (TAM41, P53230); Phosphatidylglycerophosphatase GEP4, mitochondrial (GEP4, P38812); Protein UPS1, mitochondrial (UPS1, Q05776); Mitochondrial distribution and morphology protein 34 (MDM34, P53083); Phosphatidate cytidylyltransferase (CDS1, P38221); Mitochondrial distribution and morphology protein 35 (MDM35, O60200); Maintenance of mitochondrial morphology protein 1 (MMM1, P41800); Mitochondrial distribution and morphology protein 10 (MDM10, P18409); Mitochondrial distribution and morphology protein 12 (MDM12, Q92328); Cardiolipin synthase (CMP-forming) (CRD1, Q07560); lipase Cldp1 (CENPK1137D_3078, N1P9W4); transacylase Taz1p (CENPK1137D_1833, N1NWI7)

Metabolites:
(2E)-Hexadecenoyl-CoA; 1-MLCL(0:0/16:0/16:0/16:0); 1-palmitoylglycerol 3-phosphate; 2-MLCL(16:0/16:0/16:0/0:0); CDP-DG(15:1(9Z)/16:1(11Z)); CDP-DG(16:1(9Z)/25:1(11Z)); CL(15:1(9Z)/16:1(11Z)/16:1(9Z)/25:1(11Z)); Coenzyme A; Cytidine monophosphate; Cytidine triphosphate; Glycerol 3-phosphate; Glycerone phosphate; Hydrogen Ion; NADP; NADPH; PA(15:1(9Z)/16:1(11Z)); PG(15:1(9Z)/16:1(11Z)); PGP(15:1(9Z)/16:1(11Z)); Palmityl-CoA; Phosphate; Pyrophosphate; Water